# Sulfur metabolism - Pseudomonas chlororaphis subsp. piscium
KEGG pathway pchp00920
Organism: Pseudomonas chlororaphis subsp. piscium (Prokaryotes > Bacteria > other Gammaproteobacteria > Pseudomonas)
Genes are placed on KEGG's reference pathway by orthology. The organism may not use every step.
Only part of this genome's gene assignments is listed here.
Class: Metabolism > Energy metabolism

[Assimilatory sulfate reduction, sulfate => H2S (module M00176, complete in this genome)]
Step 1: Sulfate <=> Adenylyl sulfate. ATP + Sulfate <=> Diphosphate + Adenylyl sulfate (R00529, EC 2.7.7.4). Catalysed by bifunctional enzyme CysN/CysC: C4K32_1018; sulfate adenylyltransferase subunit 2: C4K32_1017.
Step 2: Adenylyl sulfate => 3'-Phosphoadenylyl sulfate. ATP + Adenylyl sulfate <=> ADP + 3'-Phosphoadenylyl sulfate (R00509, EC 2.7.1.25). Catalysed by adenylylsulfate kinase: C4K32_0167; bifunctional enzyme CysN/CysC: C4K32_1018.
Step 3: 3'-Phosphoadenylyl sulfate => Sulfite. Thioredoxin + 3'-Phosphoadenylyl sulfate <=> Thioredoxin disulfide + Sulfite + Adenosine 3',5'-bisphosphate (R02021, EC 1.8.4.8). Catalysed by phosphoadenosine phosphosulfate reductase: C4K32_1943.
Step 4: Sulfite <=> Hydrogen sulfide. Hydrogen sulfide + 3 NADP+ + 3 H2O <=> Sulfite + 3 NADPH + 3 H+ (R00858, EC 1.8.1.2). Catalysed by sulfite reductase (NADPH) flavoprotein alpha-component: C4K32_0941.

[Further reactions]
3-(Methylthio)propanoyl-CoA => 3-(Methylthio)acryloyl-CoA. 3-(Methylthio)propanoyl-CoA + Acceptor <=> 3-(Methylthio)acryloyl-CoA + Reduced acceptor (R11130, EC 1.3.99.41). Catalysed by 3-(methylsulfanyl)propanoyl-CoA dehydrogenase: C4K32_5774.
Thiosulfate => Tetrathionate. 2 Thiosulfate + 2 Ferricytochrome c <=> Tetrathionate + 2 Ferrocytochrome c (R00029, EC 1.8.2.2). Catalysed by thiosulfate dehydrogenase: C4K32_3480.
3'-Phosphoadenylyl sulfate => Adenylyl sulfate. 3'-Phosphoadenylyl sulfate + H2O <=> Adenylyl sulfate + Orthophosphate (R00508, EC 3.1.3.7). Catalysed by 3'(2'), 5'-bisphosphate nucleotidase: C4K32_0318.
O-Succinyl-L-homoserine + Hydrogen sulfide => Succinate + L-Homocysteine. O-Succinyl-L-homoserine + Hydrogen sulfide <=> L-Homocysteine + Succinate (R01288, EC 2.5.1.-). Catalysed by O-succinylhomoserine sulfhydrylase: C4K32_2116.
Hydrogen sulfide => Polysulfide. n Hydrogen sulfide + n Quinone <=> Polysulfide + n Hydroquinone (R10152, EC 1.8.5.4). Catalysed by sulfide:quinone oxidoreductase: C4K32_2509.
Thiosulfate => Sulfite. Thiosulfate + Cyanide ion <=> Sulfite + Thiocyanate (R01931, EC 2.8.1.1). Catalysed by thiosulfate/3-mercaptopyruvate sulfurtransferase: C4K32_0561, C4K32_5943; thiosulfate sulfurtransferase: C4K32_5705.
L-Homoserine => O-Succinyl-L-homoserine. Succinyl-CoA + L-Homoserine <=> CoA + O-Succinyl-L-homoserine (R01777, EC 2.3.1.46). Catalysed by homoserine O-acetyltransferase/O-succinyltransferase: C4K32_5922.
Taurine => Sulfite. Taurine + 2-Oxoglutarate + Oxygen <=> Sulfite + Aminoacetaldehyde + Succinate + CO2 (R05320, EC 1.14.11.17). Catalysed by taurine dioxygenase: C4K32_0286.
Dimethyl sulfone => Methanesulfonic acid. Dimethyl sulfone + 2 Reduced FMN + 2 Oxygen <=> Methanesulfonic acid + Formaldehyde + 2 FMN + 2 H2O (R10203, EC 1.14.14.35). Catalysed by dimethylsulfone monooxygenase: C4K32_3403.

[Other genes on the map]
C4K32_0216: sulfate/thiosulfate transport system ATP-binding protein [K02045; EC 7.3.2.3]
C4K32_0214: sulfate/thiosulfate transport system permease protein [K02046]
C4K32_0215: sulfate/thiosulfate transport system permease protein [K02047]
C4K32_1763: sulfate/thiosulfate transport system substrate-binding protein [K02048]
C4K32_0288: taurine transport system ATP-binding protein [K10831; EC 7.6.2.7]
C4K32_0289: taurine transport system substrate-binding protein [K15551]
C4K32_0287: taurine transport system permease protein [K15552]
C4K32_3213: ABC transporter, substrate-binding protein [K15553]
C4K32_3301: ABC transporter, substrate-binding protein [K15553]
C4K32_4770: Alkanesulfonate ABC transporter substrate-binding protein SsuA [K15553]
C4K32_0213: sulfate/thiosulfate transport system substrate-binding protein [K23163]

[Modules complete in this genome]
Assimilatory sulfate reduction, sulfate => H2S (M00176)
